One subsystem of AGORA 1.03 Lactobacillus plantarum subsp. plantarum ATCC 14917, a genome-scale metabolic model of Lactobacillus plantarum subsp. plantarum ATCC 14917: 5 reactions and 5 genes.

reaction | equation | compartment | EC | gene rule | PMID
N-acetylglutamate synthase | Acetyl-CoA + L-glutamate(1-) => N-acetyl-L-glutamate(2-) + CoA + H+ | cytosol | 2.3.1.1 | 525338.3.peg.389 | -
Acetylornithine deacetylase, reversible | N(2)-acetyl-L-ornithine + H2O <=> acetate + Ornithine | cytosol | - | 525338.3.peg.2170 or 525338.3.peg.2947 | -
ornithine carbamoyltransferase | Carbamoyl phosphate + Ornithine <=> L-citrulline + H+ + phosphate | cytosol | 2.1.3.3 | 525338.3.peg.392 | -
N-acetyl-g-glutamyl-phosphate reductase | 2-acetamido-5-oxopentanoate + NADP+ + phosphate <=> N-acetyl-L-gamma-glutamyl phosphate(3-) + H+ + NADPH | cytosol | 1.2.1.38 | 525338.3.peg.388 | -
L-Glutamate 5-Semialdehyde Dehydratase (Spontaneous) | L-Glutamate 5-semialdehyde => 1-Pyrroline-5-carboxylate + H2O + H+ | cytosol | - | - | -

Genes: 525338.3.peg.389, 525338.3.peg.2170, 525338.3.peg.2947, 525338.3.peg.388, 525338.3.peg.392

Subsystem: Urea cycle